One subsystem of Model Exported from COBRA Toolbox (hongzhonglu/yeast_GEM_multi_omics_analysis), a genome-scale metabolic model of Saccharomyces cerevisiae S288C: 22 reactions and 11 genes.

- 2-oxobutanoate + H+ + pyruvate => (S)-2-acetyl-2-hydroxybutanoate + CO2 in the cytoplasm. 2-aceto-2-hydroxybutanoate synthase, encoded by (ILV6 and ILV2) or ILV2.
- (S)-2-acetyl-2-hydroxybutanoate + H+ + NADPH => (2R,3R)-2,3-dihydroxy-3-methylpentanoate + NADP(+) in the cytoplasm. ketol-acid reductoisomerase (2-aceto-2-hydroxybutanoate), encoded by ILV5.
- (2R,3R)-2,3-dihydroxy-3-methylpentanoate => (S)-3-methyl-2-oxopentanoate + H2O in the cytoplasm. dihydroxy-acid dehydratase (2,3-dihydroxy-3-methylpentanoate), encoded by ILV3.
- 2-oxoglutarate + L-isoleucine <=> (S)-3-methyl-2-oxopentanoate + L-glutamate in the cytoplasm. isoleucine transaminase, encoded by BAT1.
- 2-oxoglutarate + L-leucine <=> 4-methyl-2-oxopentanoate + L-glutamate in the cytoplasm. leucine transaminase, encoded by BAT1.
- 2-oxoglutarate + L-valine <=> 3-methyl-2-oxobutanoate + L-glutamate in the cytoplasm. valine transaminase, mitochondiral, encoded by BAT1.
- 3-methyl-2-oxobutanoate + acetyl-CoA + H2O => 2-isopropylmalate + CoA + H+ in the cytoplasm. 2-isopropylmalate synthase, encoded by LEU4.
- (2S)-2-isopropyl-3-oxosuccinate + H+ => 4-methyl-2-oxopentanoate + CO2 in the cytoplasm. 2-oxo-4-methyl-3-carboxypentanoate decarboxylation, no gene assigned.
- (2R,3S)-3-isopropylmalate <=> 2-isopropylmaleic acid + H2O in the cytoplasm. 3-isopropylmalate dehydratase, encoded by LEU1.
- 2-isopropylmaleic acid + H2O <=> 2-isopropylmalate in the cytoplasm. 2-isopropylmalate hydratase, encoded by LEU1.
- (2R,3S)-3-isopropylmalate + NAD => (2S)-2-isopropyl-3-oxosuccinate + H+ + NADH in the cytoplasm. 3-isopropylmalate dehydrogenase, encoded by LEU2.
- (2S)-2-isopropyl-3-oxosuccinate + H+ => 4-methyl-2-oxopentanoate + CO2 in the cytoplasm. 2-oxo-4-methyl-3-carboxypentanoate decarboxylation, no gene assigned.
- 2-oxoglutarate + L-leucine <=> 4-methyl-2-oxopentanoate + L-glutamate in the cytoplasm. leucine transaminase, encoded by BAT2.
- 2-oxoglutarate + L-isoleucine <=> (S)-3-methyl-2-oxopentanoate + L-glutamate in the cytoplasm. isoleucine transaminase, encoded by BAT2.
- 2-oxoglutarate + L-valine <=> 3-methyl-2-oxobutanoate + L-glutamate in the cytoplasm. valine transaminase, encoded by BAT2.
- 3-methyl-2-oxobutanoate + acetyl-CoA + H2O => 2-isopropylmalate + CoA + H+ in the cytoplasm. 2-isopropylmalate synthase, encoded by LEU4 or LEU9.
- H+ + 2 pyruvate => 2-acetyllactic acid + CO2 in the cytoplasm. acetolactate synthase, encoded by (ILV6 and ILV2) or ILV2.
- 2-acetyllactic acid + H+ + NADPH => (R)-2,3-dihydroxy-3-methylbutanoate + NADP(+) in the cytoplasm. acetohydroxy acid isomeroreductase, encoded by ILV5.
- (R)-2,3-dihydroxy-3-methylbutanoate => 3-methyl-2-oxobutanoate + H2O in the cytoplasm. dihydroxy-acid dehydratase (2,3-dihydroxy-3-methylbutanoate), encoded by ILV3.
- H2O + 3-hydroxy-2-methylpropanoyl-CoA => CoA + H+ + 3-hydroxy-2-methylpropanoate in the cytoplasm. 3-Hydroxy-2-methylpropanoyl-CoA hydrolase, encoded by EHD3. added after new annotation (PR #142) | rxnDirection curated (PR #227)
- NAD + (2R,3S)-3-methylmalate => 2-oxobutanoate + CO2 + NADH in the cytoplasm. (2R,3S)-3-methylmalate:NAD+ oxidoreductase, no gene assigned. metabolites observed in metabolomics data (PR #156)
- H2O + 3-hydroxyisobutyryl-CoA <=> CoA + H+ + 3-hydroxyisobutyrate in the cytoplasm. (S)-3-hydroxyisobutyryl-CoA hydrolase, encoded by EHD3. New rxns from databases curation (PR #304)

Genes: ILV6, ILV2, LEU1, LEU4, LEU9, LEU2, ILV5, ILV3, BAT2, BAT1, EHD3

Subsystem: Valine, leucine and isoleucine metabolism